Starch and sucrose metabolism in Clostridium sp. CAG:221 (metagenomic species pangenome msp_0697)
Subsystem of Gut microbiome atlas model msp_0697, a genome-scale metabolic model of Clostridium sp. CAG:221 (metagenomic species pangenome msp_0697). It holds 18 reactions.
The model file names no subsystems; reactions are grouped by the subsystem or pathway that their identifiers have in BiGG, VMH, KEGG or MetaCyc, so a group may be only a fragment of its pathway.

1. beta-D-Glucoside glucohydrolase, EC 3.2.1.21
   H2O + CELB -> 2 beta-D-Glucose  (cytosol)

2. 1,4-beta-D-Glucan glucohydrolase, EC 3.2.1.74, 3.2.1.21
   H2O + CELB -> 2 D-Glucose  (cytosol)

3. Amylomaltase (maltotriose), EC 2.4.1.25
   Maltose + Amylotriose <-> D-Glucose + Maltotetraose  (cytosol)

4. Amylomaltase (maltotetraose), EC 2.4.1.25
   Maltose + Maltotetraose <-> D-Glucose + Maltopentaose  (cytosol)

5. Amylomaltase (maltopentaose), EC 2.4.1.25
   Maltose + Maltopentaose <-> D-Glucose + Maltohexaose  (cytosol)

6. Sucrose:orthophosphate alpha-D-glucosyltransferase, EC 2.4.1.7
   Phosphate + H+ + Sucrose <-> D-Fructose + Glucose-1-phosphate  (cytosol)

7. ATP:alpha-D-glucose-1-phosphate adenyltransferase, EC 2.7.7.27
   ATP + Glucose-1-phosphate <-> PPi + ADPglucose  (cytosol)

8. CTP:D-glucose-1-phosphate cytidylyltransferase, EC 2.7.7.33
   CTP + Glucose-1-phosphate <-> PPi + CDP-glucose  (cytosol)

9. 1,4-alpha-D-Glucan:orthophosphate alpha-D-glucosyltransferase, EC 2.4.1.1
   Phosphate + H+ + Starch <-> Glucose-1-phosphate + Amylose  (cytosol)

10. beta-D-Glucose 1-phosphate 1,6-phosphomutase, EC 5.4.2.6
   beta-D-Glucose 1-phosphate <-> beta-D-Glucose 6-phosphate  (cytosol)

11. Protein-N(pai)-phosphohistidine:sugar N(pai)-phosphotransferase, EC 2.7.1.69
   H+ + Sucrose + Protein N-pros-phosphohistidine -> 6-Phosphosucrose + Protein histidine  (cytosol)

12. Sucrose 6-phosphate fructohydrolase, EC 3.2.1.26
   H2O + 6-Phosphosucrose -> D-glucose-6-phosphate + D-Fructose  (cytosol)

13. Cyclomaltodextrin dextrin-hydrolase (decyclizing), EC 3.2.1.54
   H2O + Cyclomaltodextrin -> Maltodextrin  (cytosol)

14. D-Glucoside glucohydrolase, EC 3.2.1.21
   H2O + D-Glucoside -> D-Glucose + ROH  (cytosol)

15. rxn11965, EC 2.7.1.69
   H+ + TRHL + Protein N-pros-phosphohistidine -> Trehalose 6-phosphate + Protein histidine  (cytosol)

16. 1,4-alpha-D-Glucan maltohydrolase, EC 3.2.1.2
   Starch -> 4 D-Glucose + Maltose  (cytosol)

17. alpha-D-Glucoside glucohydrolase, EC 3.2.1.20
   H2O + Maltose -> 2 D-Glucose  (cytosol)

18. Protein-N(pai)-phosphohistidine:sugar N(pai)-phosphotransferase, EC 2.7.1.69
   H+ + Maltose + Protein N-pros-phosphohistidine -> maltose-6-phosphate + Protein histidine  (cytosol)